One subsystem of The Consensus Genome-Scale Metabolic Model of Yeast (hongzhonglu/digital_cell_course), a genome-scale metabolic model of Saccharomyces cerevisiae S288C: 15 reactions and 1 gene.

1. H2O transport, cytoplasm-mitochondrial membrane
   H2O [cytoplasm] <=> H2O [mitochondrial membrane]
   MetaNetX MNXR98641

2. carbon dioxide transport, cytoplasm-mitochondrial membrane
   CO2 [cytoplasm] <=> CO2 [mitochondrial membrane]
   MetaNetX MNXR96810

3. palmitoleoyl-CoA transport, cytoplasm-mitochondrial membrane
   palmitoleoyl-CoA(4-) [cytoplasm] <=> palmitoleoyl-CoA(4-) [mitochondrial membrane]

4. oleoyl-CoA transport, cytoplasm-mitochondrial membrane
   oleoyl-CoA [cytoplasm] <=> oleoyl-CoA [mitochondrial membrane]
   MetaNetX MNXR128426

5. diglyceride (1-16:0, 2-16:1) transport, mitochondrial membrane-cytoplasm
   diglyceride (1-16:0, 2-16:1) [mitochondrial membrane] <=> diglyceride (1-16:0, 2-16:1) [cytoplasm]

6. diglyceride (1-16:1, 2-16:1) transport, mitochondrial membrane-cytoplasm
   diglyceride (1-16:1, 2-16:1) [mitochondrial membrane] <=> diglyceride (1-16:1, 2-16:1) [cytoplasm]

7. diglyceride (1-18:0, 2-16:1) transport, mitochondrial membrane-cytoplasm
   diglyceride (1-18:0, 2-16:1) [mitochondrial membrane] <=> diglyceride (1-18:0, 2-16:1) [cytoplasm]

8. diglyceride (1-18:1, 2-16:1) transport, mitochondrial membrane-cytoplasm
   diglyceride (1-18:1, 2-16:1) [mitochondrial membrane] <=> diglyceride (1-18:1, 2-16:1) [cytoplasm]

9. diglyceride (1-16:0, 2-18:1) transport, mitochondrial membrane-cytoplasm
   diglyceride (1-16:0, 2-18:1) [mitochondrial membrane] <=> diglyceride (1-16:0, 2-18:1) [cytoplasm]

10. diglyceride (1-16:1, 2-18:1) transport, mitochondrial membrane-cytoplasm
   diglyceride (1-16:1, 2-18:1) [mitochondrial membrane] <=> diglyceride (1-16:1, 2-18:1) [cytoplasm]

11. palmitate transport, mitochondrial membrane-cytoplasm
   palmitate [mitochondrial membrane] <=> palmitate [cytoplasm]
   MetaNetX MNXR99101

12. stearate transport, mitochondrial membrane-cytoplasm
   stearate [mitochondrial membrane] <=> stearate [cytoplasm]
   MetaNetX MNXR99109

13. coenzyme A transport, mitochondrial membrane-cytoplasm
   CoA [mitochondrial membrane] <=> CoA [cytoplasm]
   Genes: LEU5
   MetaNetX MNXR96815

14. phosphatidylglycerol transport
   phosphatidylglycerol backbone [mitochondrial membrane] => phosphatidylglycerol backbone [cytoplasm]
   Note: pseudo-reaction part of the SLIMEr formalism (PR #112); units in mg/gDWh

15. cardiolipin transport
   cardiolipin backbone [mitochondrial membrane] => cardiolipin backbone [cytoplasm]
   Note: pseudo-reaction part of the SLIMEr formalism (PR #112); units in mg/gDWh

Subsystem: Transport [c, mm]